One subsystem of GCA_900637515.1 (dienerlab/2026_strain_course), a genome-scale metabolic model of an organism or community that the file does not name: 4 reactions and 3 genes.

reaction | equation | compartment | EC | gene rule | PMID
D-Ribose 1,5-phosphomutase | Ribose 1-phosphate <-> ribose-5-phosphate | cytosol | 5.4.2.2 | LR134375_1_1130 or LR134375_1_1596 | -
2-Deoxy-D-ribose 1-phosphate 1,5-phosphomutase | deoxyribose-1-phosphate <-> deoxyribose-5-phosphate | cytosol | 5.4.2.7 | LR134375_1_1130 | -
2-deoxy-D-ribose-5-phosphate acetaldehyde-lyase (D-glyceraldehyde-3-phosphate-forming) | deoxyribose-5-phosphate <-> Acetaldehyde + Glyceraldehyde3-phosphate | cytosol | 4.1.2.4 | LR134375_1_376 | -
D-Ribose 1,5-phosphomutase | Ribose 1-phosphate <-> alpha-D-Ribose 5-phosphate | cytosol | 5.4.2.2 | LR134375_1_1130 or LR134375_1_1596 | -

Genes: LR134375_1_1130, LR134375_1_1596, LR134375_1_376

Subsystem: 2'-deoxy-alpha-D-ribose 1-phosphate degradation